One subsystem of AGORA2 Staphylococcus epidermidis VCU118, a genome-scale metabolic model of Staphylococcus epidermidis VCU118, version 2.01: 13 reactions and 18 genes.

1. Phosphoacetylglucosamine Mutase, EC 5.4.2.3
   N-acetyl-D-glucosamine 6-phosphate(2-) ⇌ N-Acetyl-D-glucosamine 1-phosphate  (cytosol)
   Genes: SEVCU118_RS05020 or WP_032604611.1

2. UDP-N-Acetylglucosamine Diphosphorylase, EC 2.7.7.23
   N-Acetyl-D-glucosamine 1-phosphate + proton + UTP → Diphosphate + UDP-N-acetyl-alpha-D-glucosamine(2-)  (cytosol)
   Genes: 904336.3.1341_5_4.peg

3. UDP-N-acetylglucosamine 2-epimerase, EC 5.1.3.14
   UDP-N-acetyl-alpha-D-glucosamine(2-) ⇌ UDP-N-acetyl-D-mannosamine  (cytosol)
   Genes: WP_032602800.1 or SEVCU118_RS06420

4. beta-1,4-N-acetylmannosaminyltransferase, EC 2.4.1.187
   UDP-N-acetyl-D-mannosamine + Undecaprenyl diphospho N-acetyl-glucosamine ⇌ N-Acetyl-beta-D-mannosaminyl-1,4-N-acetyl-D- glucosaminyldiphosphoundecaprenol + proton + UDP  (cytosol)
   Genes: WP_032604664.1 or SEVCU118_RS00205

5. UDP-N-acetyl-D-glucosamine 2-epimerase (Hydrolysis), EC 3.2.1.183, 5.1.3.14, 5.1.3.7
   Water + UDP-N-acetyl-alpha-D-glucosamine(2-) ⇌ N-acetyl-D-mannosamine + proton + UDP  (cytosol)
   Genes: SEVCU118_RS06420 or WP_032602800.1

6. N-acetylneuraminate synthase, EC 2.5.1.56, 4.1.3.19
   N-acetyl-D-mannosamine + Water + Phosphoenolpyruvate → N-acetylneuraminate + hydrogenphosphate  (cytosol)
   Genes: WP_002457863.1

7. UDP-N-Acetylglucosamine 4-Epimerase, EC 5.1.3.7
   UDP-N-acetyl-alpha-D-glucosamine(2-) ⇌ UDP-N-acetyl-D-galactosamine(2-)  (cytosol)
   Genes: WP_002486807.1

8. UDP-N-acetylglucosamine 1-carboxyvinyltransferase (EC 2.5.1.7)
   Phosphoenolpyruvate + UDP-N-acetyl-alpha-D-glucosamine(2-) ⇌ hydrogenphosphate + UDP-N-acetyl-3-O-(1-carboxyvinyl)-D-glucosamine  (cytosol)
   Genes: WP_002486938.1 or WP_002487069.1 or SEVCU118_RS06465 or SEVCU118_RS12335

9. N-Acetylneuraminate 9-Phosphate Pyruvate-Lyase (Pyruvate-Phosphorylating), EC 2.5.1.57
   N-acetyl-D-mannosamine 6-phosphate(2-) + Water + Phosphoenolpyruvate → N-Acetylneuraminate 9-phosphate + hydrogenphosphate  (cytosol)
   Genes: WP_002457863.1

10. N-Acetylglucosamine-6-Phosphate Deacetylase, EC 3.5.1.25
   N-acetyl-D-glucosamine 6-phosphate(2-) + Water → Acetate + D-Glucosamine 6-phosphate  (cytosol)
   Genes: WP_002476305.1 or SEVCU118_RS00495

11. Glucosamine-6-Phosphate Deaminase, EC 3.5.99.6
   D-Glucosamine 6-phosphate + Water → D-Fructose 6-phosphate + Ammonium  (cytosol)
   Genes: SEVCU118_RS07490 or WP_002475564.1

12. Glutamine-Fructose-6-Phosphate Transaminase, EC 2.6.1.16
   D-Fructose 6-phosphate + L-glutamine → D-Glucosamine 6-phosphate + L-glutamate  (cytosol)
   Genes: 904336.3.1388.peg

13. UDPglucosamine 4-epimerase
   UDP-glucosamine ⇌ UDP-galactosamine  (cytosol)
   Genes: WP_002486807.1

Genes: SEVCU118_RS05020, WP_032604611.1, WP_002457863.1, WP_002476305.1, SEVCU118_RS00495, WP_002486807.1, SEVCU118_RS07490, WP_002475564.1, 904336.3.1388.peg, WP_032604664.1, SEVCU118_RS00205, WP_032602800.1, SEVCU118_RS06420, WP_002486938.1, WP_002487069.1, SEVCU118_RS06465, SEVCU118_RS12335, 904336.3.1341_5_4.peg

Subsystem: Aminosugar metabolism